Oxidative Phosphorylation in an organism or community that the file does not name
Subsystem of SRR9220567.asm1 (Gibbons-Lab/2021_microbiome_course_data), a genome-scale metabolic model of an organism or community that the file does not name. It holds 60 reactions and 118 genes.
The model file names no subsystems; reactions are grouped by the subsystem or pathway that their identifiers have in BiGG, VMH, KEGG or MetaCyc, so a group may be only a fragment of its pathway.

- ADP [cytosol] + 4 H+ [periplasm] + Phosphate [cytosol] ⇌ ATP [cytosol] + H2O [cytosol] + 3 H+ [cytosol]. ATP synthase (four protons for one ATP) (periplasm) (EC 3.6.3.14), encoded by (k141_280_10 and k141_280_11 and k141_280_4 and k141_280_5 and k141_280_6 and k141_280_7 and k141_280_8 and k141_280_9) or (k141_280_10 and k141_280_11 and k141_280_12 and k141_280_4 and k141_280_5 and k141_280_6 and k141_280_7 and k141_280_8 and k141_280_9). MetaNetX MNXR96136.
- ATP [cytosol] + Calcium [extracellular space] + H2O [cytosol] → ADP [cytosol] + Calcium [cytosol] + H+ [cytosol] + Phosphate [cytosol]. Calcium transport via ABC system (EC 3.6.3.8), encoded by k141_486_109. Rhea 18105, 18106; MetaNetX MNXR96434.
- 2 Ferrocytochrome c C42H53FeN8O6S2 + 0.5 O2 → 2 Ferricytochrome c C42H52FeN8O6S2 + H2O in the cytosol. CYO1b, encoded by k141_83_56 and k141_83_57. MetaNetX MNXR96966.
- 2 H+ [cytosol] + 0.5 O2 [cytosol] + Ubiquinol-8 [cytosol] → H2O [cytosol] + 2 H+ [extracellular space] + Ubiquinone-8 [cytosol]. Cytochrome oxidase bd (ubiquinol-8: 2 protons), encoded by k141_82_29 or (k141_178_22 and k141_82_29) or (k141_25_69 and k141_82_29 and k141_83_54 and k141_83_55 and k141_83_56 and k141_83_57 and k141_83_58) or (k141_82_28 and k141_82_29 and k141_83_54 and k141_83_55 and k141_83_56 and k141_83_57 and k141_83_58). MetaNetX MNXR97031.
- 2 H+ [cytosol] + 0.5 O2 [cytosol] + Ubiquinol-8 [cytosol] → H2O [cytosol] + 2 H+ [periplasm] + Ubiquinone-8 [cytosol]. Cytochrome oxidase bd (ubiquinol-8: 2 protons) (periplasm), encoded by (k141_25_69 and k141_25_70) or (k141_82_28 and k141_82_29) or (k141_82_28 and k141_82_29 and k141_82_30). MetaNetX MNXR97031.
- 4 H+ [cytosol] + 0.5 O2 [cytosol] + Ubiquinol-8 [cytosol] → H2O [cytosol] + 4 H+ [periplasm] + Ubiquinone-8 [cytosol]. Cytochrome oxidase bo3 (ubiquinol-8: 4 protons) (periplasm), encoded by k141_83_55 and k141_83_56 and k141_83_57 and k141_83_58. MetaNetX MNXR97036.
- 2 Ferrocytochrome c C42H53FeN8O6S2 [cytosol] + 2 H+ [cytosol] + 0.5 O2 [cytosol] → 2 Ferricytochrome c C42H52FeN8O6S2 [cytosol] + H2O [cytosol] + 2 H+ [periplasm]. Cytochrome c oxidase aa3  2 protons1 electron    periplasm, encoded by k141_83_56 and k141_83_57.
- Formate [periplasm] + 2 H+ [cytosol] + Ubiquinone-8 [cytosol] → CO2 [periplasm] + H+ [periplasm] + Ubiquinol-8 [cytosol]. Formate dehydrogenase (quinone-8) (periplasm), encoded by (k141_312_75 and k141_312_76) or (k141_182_18 and k141_182_19 and k141_182_20) or (k141_182_20 and k141_312_75 and k141_312_76) or (k141_312_74 and k141_312_75 and k141_312_76). Rhea 29075, 29076; MetaNetX MNXR99478.
- Formate [periplasm] + 2 H+ [cytosol] + Ubiquinone-8 [cytosol] → CO2 [cytosol] + H+ [periplasm] + Ubiquinol-8 [cytosol]. Formate dehydrogenase (quinone-8) (periplasm) (EC 1.2.2.1), encoded by (k141_182_18 and k141_182_19 and k141_182_20) or (k141_312_74 and k141_312_75 and k141_312_76). MetaNetX MNXR99479.
- Glycerol 3-phosphate + Ubiquinone-8 → Dihydroxyacetone phosphate + Ubiquinol-8 in the cytosol. Glycerol-3-phosphate dehydrogenase (ubiquinone-8), encoded by k141_143_87 or (k141_223_32 and k141_223_33) or (k141_223_32 and k141_223_33 and k141_223_34). Rhea 28751, 28752; MetaNetX MNXR99880.
- D-Glucose [periplasm] + H2O [periplasm] + Ubiquinone-8 [cytosol] → D-Gluconate [periplasm] + H+ [periplasm] + Ubiquinol-8 [cytosol]. Glucose dehydrogenase (ubiquinone-8 as acceptor) (periplasm), encoded by k141_406_33 or k141_65_16. MetaNetX MNXR100177.
- Hydrogen [cytosol] + 2 H+ [cytosol] + Ubiquinone-8 [cytosol] → 2 H+ [periplasm] + Ubiquinol-8 [cytosol]. Hydrogenase (ubiquinone-8: 2 protons) (periplasm), encoded by (k141_148_58 and k141_148_61) or (k141_25_63 and k141_25_64) or (k141_25_63 and k141_25_64 and k141_25_65) or (k141_148_58 and k141_148_59 and k141_148_60 and k141_148_61) or (k141_219_36 and k141_219_37 and k141_219_38 and k141_219_39 and k141_219_40 and k141_219_41) or (k141_219_36 and k141_219_37 and k141_219_38 and k141_219_40 and k141_219_41 and k141_285_6). Rhea 29059, 29060; MetaNetX MNXR100753.
- D-Lactate + Ubiquinone-8 → Pyruvate + Ubiquinol-8 in the cytosol. D-lactate dehydrogenase, encoded by k141_223_140 or (k141_148_34 and k141_148_35 and k141_148_36). Rhea 29079, 29080; MetaNetX MNXR101039.
- H2O + Pyruvate + Ubiquinone-8 → Acetate + CO2 + Ubiquinol-8 in the cytosol. Pyruvate oxidase, encoded by k141_178_37. Rhea 29167, 29168; MetaNetX MNXR103067.
- L-Lactate + Ubiquinone-8 → Pyruvate + Ubiquinol-8 in the cytosol. L-Lactate dehydrogenase (ubiquinone) (EC 1.1.2.3), encoded by k141_417_12 or (k141_286_2 and k141_286_3 and k141_286_4). MetaNetX MNXR101273.
- 4 H+ [cytosol] + NADH [cytosol] + Ubiquinone-8 [cytosol] → 3 H+ [periplasm] + NAD+ [cytosol] + Ubiquinol-8 [cytosol]. NADH dehydrogenase (ubiquinone-8 & 3 protons) (periplasm) (EC 1.6.5.3), encoded by (k141_98_10 and k141_98_11 and k141_98_12 and k141_98_14 and k141_98_15 and k141_98_16 and k141_98_17 and k141_98_18 and k141_98_7 and k141_98_8 and k141_98_9) or (k141_98_10 and k141_98_11 and k141_98_12 and k141_98_13 and k141_98_14 and k141_98_15 and k141_98_16 and k141_98_17 and k141_98_18 and k141_98_6 and k141_98_7 and k141_98_8 and k141_98_9). MetaNetX MNXR101864.
- H+ + NADH + Ubiquinone-8 → NAD+ + Ubiquinol-8 in the cytosol. NADH dehydrogenase (ubiquinone-8 ), encoded by k141_178_8 or k141_417_118 or k141_419_69 or k141_524_85 or k141_65_90 or k141_98_6 or (k141_312_6 and k141_98_10 and k141_98_11 and k141_98_12 and k141_98_13 and k141_98_14 and k141_98_15 and k141_98_16 and k141_98_17 and k141_98_18 and k141_98_6 and k141_98_7 and k141_98_8 and k141_98_9) or (k141_524_85 and k141_98_10 and k141_98_11 and k141_98_12 and k141_98_13 and k141_98_14 and k141_98_15 and k141_98_16 and k141_98_17 and k141_98_18 and k141_98_6 and k141_98_7 and k141_98_8 and k141_98_9). Rhea 29107, 29108; MetaNetX MNXR101872.
- H+ + NADPH + Ubiquinone-8 → NADP+ + Ubiquinol-8 in the cytosol. NADPH Quinone Reductase (Ubiquinone-8), encoded by k141_148_90 or k141_178_8 or k141_422_44. Rhea 29111, 29112; MetaNetX MNXR101891.
- NAD+ + NADPH → NADH + NADP+ in the cytosol. NAD transhydrogenase (EC 1.6.1.1, 1.6.1.2, 1.6.1.3), encoded by k141_243_59 or k141_312_6 or (k141_243_58 and k141_243_59). Rhea 11692, 11693; KEGG R00112; MetaNetX MNXR101898.
- 2 H+ [cytosol] + Nitrate [cytosol] + Ubiquinol-8 [cytosol] → H2O [cytosol] + 2 H+ [extracellular space] + Nitrite [cytosol] + Ubiquinone-8 [cytosol]. Nitrate reductase (Ubiquinol-8), encoded by k141_23_11 or (k141_182_29 and k141_182_31 and k141_23_11). Rhea 29147, 29148; MetaNetX MNXR101986.
- 5 H+ + 3 NADH + Nitrite → 2 H2O + 3 NAD+ + Ammonium in the cytosol. Nitrite Reductase (NADH) (EC 1.7.1.15, 1.7.1.4), encoded by k141_143_28 or (k141_143_28 and k141_143_29). Rhea 24628, 24629; KEGG R00787; MetaNetX MNXR102062.
- 2 H+ [cytosol] + Nitrate [cytosol] + Ubiquinol-8 [cytosol] → H2O [cytosol] + 2 H+ [periplasm] + Nitrite [cytosol] + Ubiquinone-8 [cytosol]. Nitrate reductase (Ubiquinol-8) (periplasm), encoded by (k141_182_29 and k141_182_30 and k141_182_31 and k141_23_11) or (k141_23_11 and k141_23_12 and k141_23_13 and k141_23_14). Rhea 29147, 29148; MetaNetX MNXR101986.
- ATP + Phosphate → ADP + Diphosphate in the cytosol. Polyphosphate kinase, encoded by k141_285_20.
- ATP + Diphosphate → ADP + Inorganic triphosphate in the cytosol. Polyphosphate kinase, encoded by k141_285_20.
- 2 O2 + Ubiquinol-8 → 2 H+ + 2 Superoxide anion + Ubiquinone-8 in the cytosol. Quinol monooxygenase (Ubiquinol-8), encoded by k141_148_91. Rhea 29175, 29176; MetaNetX MNXR103392.
- FADH2 + Ubiquinone-8 → FAD + Ubiquinol-8 in the cytosol. Succinate dehyrdogenase, encoded by k141_65_94 or (k141_82_17 and k141_82_18 and k141_82_19 and k141_82_20). MetaNetX MNXR104630.
- Ubiquinone-8 + Succinate → Fumarate + Ubiquinol-8 in the cytosol. Succinate dehydrogenase (irreversible), encoded by (k141_82_19 and k141_82_20) or (k141_82_17 and k141_82_19 and k141_82_20) or (k141_82_17 and k141_82_18 and k141_82_19 and k141_82_20). Rhea 29187, 29188; MetaNetX MNXR99641.
- Ubiquinol-8 [cytosol] + Tetrathionate [periplasm] → 2 H+ [periplasm] + Ubiquinone-8 [cytosol] + 2 Thiosulfate [periplasm]. Tetrathionate Dehydrogenase ubiquinone 8  periplasm, encoded by k141_422_66. MetaNetX MNXR104781.
- 2 H+ [periplasm] + Menaquinol 8 [cytosol] + Thiosulfate [periplasm] → Hydrogen sulfide [periplasm] + 2 H+ [cytosol] + Menaquinone 8 [cytosol] + Sulfite [periplasm]. Thiosulfate Dehydrogenase menaquinone 8  periplasm, encoded by k141_178_15 and k141_382_1 and k141_382_2. MetaNetX MNXR104960.
- Formate [periplasm] + 2 H+ [cytosol] + Menaquinone 8 [cytosol] → CO2 [periplasm] + H+ [periplasm] + Menaquinol 8 [cytosol]. Formate Dehydrogenase (menaquinone-8) (periplasm), encoded by (k141_312_75 and k141_312_76) or (k141_182_18 and k141_182_19 and k141_182_20) or (k141_182_20 and k141_312_75 and k141_312_76) or (k141_312_74 and k141_312_75 and k141_312_76). MetaNetX MNXR99480.
- 2 H+ [cytosol] + Menaquinol 8 [cytosol] + 0.5 O2 [cytosol] → H2O [cytosol] + 2 H+ [periplasm] + Menaquinone 8 [cytosol]. Cytochrome oxidase bd (menaquinol-8: 2 protons) (periplasm), encoded by (k141_25_69 and k141_25_70) or (k141_82_28 and k141_82_29) or (k141_178_22 and k141_178_23 and k141_82_28 and k141_82_29). MetaNetX MNXR97032.
- Formate [periplasm] + 2 H+ [cytosol] + Menaquinone 8 [cytosol] → CO2 [cytosol] + H+ [periplasm] + Menaquinol 8 [cytosol]. Formate Dehydrogenase (menaquinone-8) (periplasm) (EC 1.2.2.1), encoded by (k141_182_18 and k141_182_19 and k141_182_20) or (k141_312_74 and k141_312_75 and k141_312_76). MetaNetX MNXR99481.
- Dimethyl sulfoxide [periplasm] + Menaquinol 8 [cytosol] → Dimethyl sulfide [periplasm] + H2O [periplasm] + Menaquinone 8 [cytosol]. Dimethyl sulfoxide reductase (Menaquinol 8) (periplasm), encoded by k141_152_89 or k141_178_14 or (k141_152_88 and k141_152_89) or (k141_178_14 and k141_178_15) or (k141_178_13 and k141_178_14 and k141_178_15) or (k141_178_14 and k141_243_43 and k141_243_44 and k141_243_46). MetaNetX MNXR97530.
- Glycerol 3-phosphate + Menaquinone 8 → Dihydroxyacetone phosphate + Menaquinol 8 in the cytosol. Glycerol-3-phosphate dehydrogenase (menaquinone-8), encoded by k141_143_87 or (k141_223_32 and k141_223_33) or (k141_223_32 and k141_223_33 and k141_223_34). Rhea 29223, 29224; MetaNetX MNXR99881.
- 2 H+ [cytosol] + Menaquinol 8 [cytosol] + Nitrate [cytosol] → H2O [cytosol] + 2 H+ [extracellular space] + Menaquinone 8 [cytosol] + Nitrite [cytosol]. Nitrate reductase (Menaquinol-8), encoded by k141_182_29 and k141_182_31 and k141_23_11. Rhea 29139, 29140; MetaNetX MNXR101988.
- Hydrogen [cytosol] + 2 H+ [cytosol] + Menaquinone 8 [cytosol] → 2 H+ [periplasm] + Menaquinol 8 [cytosol]. Hydrogenase (menaquinone8: 2 protons) (periplasm), encoded by (k141_148_58 and k141_148_61) or (k141_25_63 and k141_25_64) or (k141_25_63 and k141_25_64 and k141_25_65) or (k141_148_58 and k141_148_59 and k141_148_60 and k141_148_61). Rhea 29051, 29052; MetaNetX MNXR100754.
- 2 H+ [cytosol] + Menaquinol 8 [cytosol] + Nitrate [cytosol] → H2O [cytosol] + 2 H+ [periplasm] + Menaquinone 8 [cytosol] + Nitrite [cytosol]. Nitrate reductase (Menaquinol-8) (periplasm), encoded by (k141_23_11 and k141_23_12) or (k141_23_11 and k141_23_12 and k141_23_14) or (k141_182_29 and k141_182_30 and k141_182_31 and k141_23_11) or (k141_23_11 and k141_23_12 and k141_23_13 and k141_23_14). Rhea 29139, 29140; MetaNetX MNXR101988.
- L-Lactate + Menaquinone 8 → Menaquinol 8 + Pyruvate in the cytosol. L-Lactate dehydrogenase (menaquinone) (EC 1.1.2.3), encoded by k141_417_12 or (k141_286_2 and k141_286_3 and k141_286_4). MetaNetX MNXR101275.
- Menaquinol 8 + 2 O2 → 2 H+ + Menaquinone 8 + 2 Superoxide anion in the cytosol. Quinol monooxygenase (menaquinol 8), encoded by k141_148_91. Rhea 29183, 29184; MetaNetX MNXR103393.
- H+ + Menaquinone 8 + NADH → Menaquinol 8 + NAD+ in the cytosol. NADH dehydrogenase (menaquinone-8 & 0 protons), encoded by k141_417_118 or k141_419_69 or k141_524_85 or k141_65_90 or (k141_219_41 and k141_98_10 and k141_98_13 and k141_98_14 and k141_98_16 and k141_98_17 and k141_98_6 and k141_98_7 and k141_98_8 and k141_98_9) or (k141_312_6 and k141_98_10 and k141_98_11 and k141_98_12 and k141_98_13 and k141_98_14 and k141_98_15 and k141_98_16 and k141_98_17 and k141_98_18 and k141_98_6 and k141_98_7 and k141_98_8 and k141_98_9) or (k141_524_85 and k141_98_10 and k141_98_11 and k141_98_12 and k141_98_13 and k141_98_14 and k141_98_15 and k141_98_16 and k141_98_17 and k141_98_18 and k141_98_6 and k141_98_7 and k141_98_8 and k141_98_9). Rhea 29243, 29244; MetaNetX MNXR101863.
- Menaquinol 8 [cytosol] + Tetrathionate [periplasm] → 2 H+ [periplasm] + Menaquinone 8 [cytosol] + 2 Thiosulfate [periplasm]. Tetrathionate Dehydrogenase menaquinone 8  periplasm, encoded by k141_422_66. MetaNetX MNXR104779.
- 4 H+ [cytosol] + Menaquinone 8 [cytosol] + NADH [cytosol] → 3 H+ [periplasm] + Menaquinol 8 [cytosol] + NAD+ [cytosol]. NADH dehydrogenase (menaquinone-8 & 3 protons) (periplasm) (EC 1.6.5.3), encoded by (k141_98_10 and k141_98_11 and k141_98_12 and k141_98_14 and k141_98_15 and k141_98_16 and k141_98_17 and k141_98_18 and k141_98_7 and k141_98_8 and k141_98_9) or (k141_98_10 and k141_98_11 and k141_98_12 and k141_98_13 and k141_98_14 and k141_98_15 and k141_98_16 and k141_98_17 and k141_98_18 and k141_98_6 and k141_98_7 and k141_98_8 and k141_98_9). MetaNetX MNXR101865.
- H+ [periplasm] + Menaquinol 8 [cytosol] + Trimethylamine N-oxide [periplasm] → H2O [periplasm] + Menaquinone 8 [cytosol] + Trimethylamine [periplasm]. Trimethylamine N-oxide reductase (menaquinol 8) (periplasm), encoded by k141_152_89 or (k141_152_88 and k141_152_89) or (k141_419_61 and k141_419_62). MetaNetX MNXR104879.
- H+ + Menaquinone 8 + NADPH → Menaquinol 8 + NADP+ in the cytosol. NADPH Quinone Reductase (Menaquinone-8), encoded by k141_148_90 or k141_419_69 or (k141_55_43 and k141_98_13). Rhea 29115, 29116; MetaNetX MNXR101892.
- 2-Demethylmenaquinol 8 [cytosol] + 2 H+ [periplasm] + Thiosulfate [periplasm] → 2-Demethylmenaquinone 8 [cytosol] + Hydrogen sulfide [periplasm] + 2 H+ [cytosol] + Sulfite [periplasm]. Thiosulfate Dehydrogenase Demethylmenaquinol 8  periplasm, encoded by k141_178_15 and k141_382_1 and k141_382_2. MetaNetX MNXR104961.
- 2-Demethylmenaquinone 8 + Glycerol 3-phosphate → 2-Demethylmenaquinol 8 + Dihydroxyacetone phosphate in the cytosol. Glycerol-3-phosphate dehydrogenase (demethylmenaquinone-8) (EC 1.1.99.5), encoded by (k141_223_32 and k141_223_33) or (k141_223_32 and k141_223_33 and k141_223_34). MetaNetX MNXR99882.
- 2-Demethylmenaquinol 8 [cytosol] + Dimethyl sulfoxide [periplasm] → 2-Demethylmenaquinone 8 [cytosol] + Dimethyl sulfide [periplasm] + H2O [periplasm]. Dimethyl sulfoxide reductase (Demethylmenaquinol 8) (periplasm), encoded by k141_152_89 or k141_178_14 or (k141_152_88 and k141_152_89) or (k141_178_14 and k141_178_15) or (k141_178_13 and k141_178_14 and k141_178_15). MetaNetX MNXR97532.
- 2-Demethylmenaquinone 8 [cytosol] + Hydrogen [cytosol] + 2 H+ [cytosol] → 2-Demethylmenaquinol 8 [cytosol] + 2 H+ [periplasm]. Hydrogenase (Demethylmenaquinone-8: 2 protons) (periplasm) (EC 1.18.99.1), encoded by (k141_148_58 and k141_148_61) or (k141_25_63 and k141_25_64) or (k141_25_63 and k141_25_64 and k141_25_65) or (k141_148_58 and k141_148_59 and k141_148_60 and k141_148_61). MetaNetX MNXR100755.
- 2-Demethylmenaquinol 8 [cytosol] + Tetrathionate [periplasm] → 2-Demethylmenaquinone 8 [cytosol] + 2 H+ [periplasm] + 2 Thiosulfate [periplasm]. Tetrathionate Dehydrogenase Demethylmenaquinol 8 periplasm, encoded by k141_422_66. MetaNetX MNXR104780.
- 2-Demethylmenaquinone 8 [cytosol] + 4 H+ [cytosol] + NADH [cytosol] → 2-Demethylmenaquinol 8 [cytosol] + 3 H+ [periplasm] + NAD+ [cytosol]. NADH dehydrogenase (demethylmenaquinone-8 & 3 protons) (periplasm) (EC 1.6.5.3), encoded by (k141_98_10 and k141_98_11 and k141_98_12 and k141_98_14 and k141_98_15 and k141_98_16 and k141_98_17 and k141_98_18 and k141_98_7 and k141_98_8 and k141_98_9) or (k141_98_10 and k141_98_11 and k141_98_12 and k141_98_13 and k141_98_14 and k141_98_15 and k141_98_16 and k141_98_17 and k141_98_18 and k141_98_6 and k141_98_7 and k141_98_8 and k141_98_9). MetaNetX MNXR101866.
- 2-Demethylmenaquinol 8 [cytosol] + H+ [periplasm] + Trimethylamine N-oxide [periplasm] → 2-Demethylmenaquinone 8 [cytosol] + H2O [periplasm] + Trimethylamine [periplasm]. Trimethylamine N-oxide reductase (demethylmenaquinol 8) (periplasm), encoded by k141_152_89 or (k141_152_88 and k141_152_89) or (k141_419_61 and k141_419_62). MetaNetX MNXR104881.
- 2-Demethylmenaquinone 8 + H+ + NADH → 2-Demethylmenaquinol 8 + NAD+ in the cytosol. NADH dehydrogenase (demethylmenaquinone-8 & 0 protons), encoded by k141_417_118 or k141_419_69 or k141_524_85 or k141_65_90 or (k141_219_41 and k141_98_10 and k141_98_13 and k141_98_14 and k141_98_16 and k141_98_17 and k141_98_6 and k141_98_7 and k141_98_8 and k141_98_9) or (k141_312_6 and k141_98_10 and k141_98_11 and k141_98_12 and k141_98_13 and k141_98_14 and k141_98_15 and k141_98_16 and k141_98_17 and k141_98_18 and k141_98_6 and k141_98_7 and k141_98_8 and k141_98_9) or (k141_524_85 and k141_98_10 and k141_98_11 and k141_98_12 and k141_98_13 and k141_98_14 and k141_98_15 and k141_98_16 and k141_98_17 and k141_98_18 and k141_98_6 and k141_98_7 and k141_98_8 and k141_98_9). Rhea 30507, 30508; MetaNetX MNXR101876.
- 2-Demethylmenaquinone 8 + H+ + NADPH → 2-Demethylmenaquinol 8 + NADP+ in the cytosol. NADPH Quinone Reductase (2-Demethylmenaquinone-8), encoded by k141_148_90. Rhea 30511, 30512; MetaNetX MNXR101893.
- 2 H+ [periplasm] + Ubiquinol-8 [cytosol] + Thiosulfate [periplasm] → Hydrogen sulfide [periplasm] + 2 H+ [cytosol] + Ubiquinone-8 [cytosol] + Sulfite [periplasm]. Thiosulfate Dehydrogenase ubiquinone 8  periplasm, encoded by k141_178_15 and k141_382_1 and k141_382_2. MetaNetX MNXR104962.
- 2 H+ [extracellular space] + NADH [cytosol] + NADP+ [cytosol] → 2 H+ [cytosol] + NAD+ [cytosol] + NADPH [cytosol]. NAD(P) transhydrogenase (EC 1.6.1.1), encoded by k141_312_6. MetaNetX MNXR104805.
- 2 H+ [periplasm] + NADH [cytosol] + NADP+ [cytosol] → 2 H+ [cytosol] + NAD+ [cytosol] + NADPH [cytosol]. NAD(P) transhydrogenase (periplasm) (EC 1.6.1.1), encoded by k141_312_6 or (k141_243_58 and k141_243_59). MetaNetX MNXR104805.
- H+ + NADPH + Oxidized thioredoxin → NADP+ + Reduced thioredoxin in the cytosol. Thioredoxin reductase (NADPH) (EC 1.6.4.5, 1.8.1.9), encoded by k141_176_19 or k141_178_21 or k141_285_104 or k141_376_16 or k141_421_26 or k141_83_117 or (k141_176_19 and k141_376_16) or (k141_178_21 and k141_285_104) or (k141_178_21 and k141_376_16). KEGG R02016; MetaNetX MNXR104766.
- Ubiquinol-8 [cytosol] + Trithionate [extracellular space] → 4 H+ [cytosol] + Ubiquinone-8 [cytosol] + Sulfite [extracellular space] + Thiosulfate [extracellular space]. Trithionate Reductase, encoded by k141_422_66. MetaNetX MNXR104974.
- L-Carnitine + Crotonobetainyl-CoA ⇌ L-Carnitinyl-CoA + Crotonobetaine in the cytosol. Crotonobetainyl-CoA: carnitine CoA transferase (EC 2.8.3.21), encoded by k141_65_98. Rhea 28526, 28527; KEGG R10643; MetaNetX MNXR96899.
- L-Carnitinyl-CoA ⇌ Crotonobetainyl-CoA + H2O in the cytosol. Carnityl-CoA dehydratse (EC 4.2.1.149), encoded by k141_65_100. Rhea 28338, 28339; KEGG R10675; MetaNetX MNXR96900.